A KEGG organism pathway
Organism: Pseudomonas simiae PICF7 (Prokaryotes > Bacteria > other Gammaproteobacteria > Pseudomonas)
The steps and any description are KEGG's general ones. This genome's genes are matched to them by orthology.

Reactions:
L-Selenocysteine => L-Alanine + Hydrogen selenide. L-Selenocysteine + Reduced acceptor <=> Hydrogen selenide + L-Alanine + Acceptor (R03599, EC 4.4.1.16). Catalysed by cysteine desulfurase / selenocysteine lyase: PFLUOLIPICF701535.
Hydrogen selenide => Selenophosphoric acid. ATP + Hydrogen selenide + H2O <=> AMP + Selenophosphoric acid + Orthophosphate (R03595, EC 2.7.9.3). Catalysed by selenide, water dikinase: PFLUOLIPICF726895.
Selenate => Adenylyl selenate. ATP + Selenate <=> Diphosphate + Adenylyl selenate (R04929, EC 2.7.7.4). Catalysed by bifunctional enzyme CysN/CysC: PFLUOLIPICF704515; sulfate adenylyltransferase subunit 2: PFLUOLIPICF704520.
L-Selenocystathionine => Selenohomocysteine. L-Selenocystathionine + H2O <=> Selenohomocysteine + Ammonia + Pyruvate (R04941, EC 4.4.1.13). Catalysed by cysteine-S-conjugate beta-lyase: PFLUOLIPICF724430.
Selenohomocysteine => L-Selenomethionine. Selenohomocysteine + 5-Methyltetrahydropteroyltri-L-glutamate <=> L-Selenomethionine + Tetrahydropteroyltri-L-glutamate (R09365, EC 2.1.1.13, 2.1.1.14). Catalysed by 5-methyltetrahydrofolate--homocysteine methyltransferase: metH (PFLUOLIPICF725080); 5-methyltetrahydropteroyltriglutamate--homocysteine methyltransferase: PFLUOLIPICF717575.
L-Selenomethionine => Methaneselenol. L-Selenomethionine + H2O <=> Methaneselenol + Ammonia + 2-Oxobutanoate (R04770, EC 4.4.1.11). Catalysed by methionine-gamma-lyase: PFLUOLIPICF725660.
L-Selenomethionine => Selenomethionyl-tRNA(Met). ATP + L-Selenomethionine + tRNA(Met) <=> AMP + Diphosphate + Selenomethionyl-tRNA(Met) (R04773, EC 6.1.1.10). Catalysed by methionyl-tRNA synthetase: metG (PFLUOLIPICF702560).

Compounds on the reference map, across all species:
Protein; L-Alanine; Hydrogen selenide; Dimethyl selenide; Selenophosphoric acid; L-Selenomethionine; Selenomethionyl-tRNA(Met); Selenite; Adenylyl selenate; L-Selenocysteine; Se-Methyl-L-selenocysteine; Se-Methylselenomethionine; gamma-Glutamyl-Se-methylselenocysteine; Selenate; Selenohomocysteine; L-Selenocystathionine; Methaneselenol; L-Seryl-tRNA(Sec); L-Selenocysteinyl-tRNA(Sec); O-Phosphoseryl-tRNA(Sec); Selenodiglutathione; Glutathioselenol; Trimethylselenonium; 1-Methylseleno-N-acetyl-D-galactosamine; Methylselenic acid; Methylselenopyruvate; Methylselenocysteine Se-oxide

This pathway is Selenocompound metabolism - Pseudomonas simiae PICF7.
KEGG pathway pff00450
Class: Metabolism > Metabolism of other amino acids
